validamycin biosynthesis in an organism or community that the file does not name
Subsystem of Prokaryote_Universal (emmamglass/reconstructor), a genome-scale metabolic model of an organism or community that the file does not name. It holds 15 reactions.
The model file names no subsystems; reactions are grouped by the subsystem or pathway that their identifiers have in BiGG, VMH, KEGG or MetaCyc, so a group may be only a fragment of its pathway.

1. RXN-9140
   Sedoheptulose7-phosphate => Phosphate + (2S,3S,4S,5R)-2,3,4,5-tetrahydroxy-5-(hydroxymethyl)cyclohexan-1-one  (cytosol)

2. RXN-9141, EC 5.1.3.33
   (2S,3S,4S,5R)-2,3,4,5-tetrahydroxy-5-(hydroxymethyl)cyclohexan-1-one <=> (2R,3S,4S,5R)-2,3,4,5-tetrahydroxy-5-(hydroxymethyl)cyclohexanone  (cytosol)

3. RXN-9142
   (2R,3S,4S,5R)-2,3,4,5-tetrahydroxy-5-(hydroxymethyl)cyclohexanone => H2O + (4R,5S,6R)-4,5,6-trihydroxy-3-(hydroxymethyl)cyclohex-2-en-1-one  (cytosol)

4. RXN-9144, EC 2.7.1.214
   ATP + (4R,5S,6R)-4,5,6-trihydroxy-3-(hydroxymethyl)cyclohex-2-en-1-one <=> ADP + H+ + [(4R,5S,6R)-4,5,6-trihydroxy-3-oxocyclohex-1-en-1-yl]methyl phosphate  (cytosol)

5. rxn46219_c
   NAD + [(1R,2R,3S,4R)-2,3,4-trihydroxy-5-oxocyclohexyl]methyl phosphate <=> NADH + H+ + [(4R,5S,6R)-4,5,6-trihydroxy-3-oxocyclohex-1-en-1-yl]methyl phosphate  (cytosol)

6. RXN-9146
   [(1R,2R,3S,4R)-2,3,4-trihydroxy-5-oxocyclohexyl]methyl phosphate => 2 H+ + [(4R,5S,6R)-4,5,6-trihydroxy-3-oxocyclohex-1-en-1-yl]methyl phosphate  (cytosol)

7. rxn44646_c
   valienol 7-phosphate <=> (1S,4R,5S,6R)-4,5,6-trihydroxy-3-(hydroxymethyl)cyclohex-2-en-1-yl phosphate  (cytosol)

8. rxn42978_c, EC 2.7.7.91
   GTP + (1S,4R,5S,6R)-4,5,6-trihydroxy-3-(hydroxymethyl)cyclohex-2-en-1-yl phosphate <=> PPi + 5'-O-{[({[(1S,4R,5S,6R)-4,5,6-trihydroxy-3-(hydroxymethyl)cyclohex-2-en-1-yl]oxy}phosphinato)oxy]phosphinato}guanosine  (cytosol)

9. rxn46543_c, EC 2.5.1.135
   [(1R,2R,3S,4S,5S)-5-azaniumyl-2,3,4-trihydroxycyclohexyl]methyl phosphate + 5'-O-{[({[(1S,4R,5S,6R)-4,5,6-trihydroxy-3-(hydroxymethyl)cyclohex-2-en-1-yl]oxy}phosphinato)oxy]phosphinato}guanosine <=> GDP + [(1R,2R,3S,4S,5S)-2,3,4-trihydroxy-5-{[(1S,4R,5S,6S)-4,5,6-trihydroxy-3-(hydroxymethyl)cyclohex-2-en-1-yl]azaniumyl}cyclohexyl]methyl phosphate  (cytosol)

10. rxn44350_c, EC 3.1.3.101
   H2O + [(1R,2R,3S,4S,5S)-2,3,4-trihydroxy-5-{[(1S,4R,5S,6S)-4,5,6-trihydroxy-3-(hydroxymethyl)cyclohex-2-en-1-yl]azaniumyl}cyclohexyl]methyl phosphate => Phosphate + (1S,2S,3R,6S)-4-(hydroxymethyl)-6-{[(1S,2S,3S,4R,5R)-2,3,4-trihydroxy-5-(hydroxymethyl)cyclohexyl]amino}cyclohex-4-ene-1,2,3-triol  (cytosol)

11. RXN-9148
   (1S,2S,3R,6S)-4-(hydroxymethyl)-6-{[(1S,2S,3S,4R,5R)-2,3,4-trihydroxy-5-(hydroxymethyl)cyclohexyl]amino}cyclohex-4-ene-1,2,3-triol + UDP-GLUCOSE <=> UDP + Valimon  (cytosol)

12. RXN-9148, EC 2.4.1.338
   UDP-glucose + (1S,2S,3R,6S)-4-(hydroxymethyl)-6-{[(1S,2S,3S,4R,5R)-2,3,4-trihydroxy-5-(hydroxymethyl)cyclohexyl]amino}cyclohex-4-ene-1,2,3-triol <=> UDP + Valimon  (cytosol)

13. rxn41049_c, EC 1.14.11.52
   O2 + 2-Oxoglutarate + Valimon => CO2 + Succinate + (1R,2R,3S,4S,5R,6S)-2,3,5-trihydroxy-6-(hydroxymethyl)-4-{[(1S,4R,5S,6S)-4,5,6-trihydroxy-3-(hydroxymethyl)cyclohex-2-en-1-yl]amino}cyclohexyl beta-D-glucopyranoside  (cytosol)

14. rxn45255_c, EC 2.6.1.M1
   L-Glutamate + [(1R,2R,3S,4R)-2,3,4-trihydroxy-5-oxocyclohexyl]methyl phosphate <=> 2-Oxoglutarate + [(1R,2R,3S,4S,5S)-5-azaniumyl-2,3,4-trihydroxycyclohexyl]methyl phosphate  (cytosol)

15. rxn48535_c, EC 4.2.3.152
   alpha-D-sedoheptulopyranose 7-phosphate => Phosphate + (2S,3S,4S,5R)-2,3,4,5-tetrahydroxy-5-(hydroxymethyl)cyclohexan-1-one  (cytosol)